Histidine metabolism - Bacillus thuringiensis HD-789
KEGG pathway btn00340
Organism: Bacillus thuringiensis HD-789 (Prokaryotes > Bacteria > Bacilli > Bacillus)
The steps and any description are KEGG's general ones. This genome's genes are matched to them by orthology.
Class: Metabolism > Amino acid metabolism

Histidine biosynthesis, PRPP => histidine (module M00026, complete in this genome)
Step 1: 5-Phospho-alpha-D-ribose 1-diphosphate <=> 1-(5-Phospho-D-ribosyl)-ATP. 1-(5-Phospho-D-ribosyl)-ATP + Diphosphate <=> ATP + 5-Phospho-alpha-D-ribose 1-diphosphate (R01071, EC 2.4.2.17). Catalysed by ATP phosphoribosyltransferase: hisG (BTF1_04730); ATP phosphoribosyltransferase regulatory subunit: hisZ (BTF1_04725).
Step 2: 1-(5-Phospho-D-ribosyl)-ATP => Phosphoribosyl-AMP. 1-(5-Phospho-D-ribosyl)-ATP + H2O <=> Phosphoribosyl-AMP + Diphosphate (R04035, EC 3.6.1.31). Catalysed by phosphoribosyl-ATP pyrophosphohydrolase: hisE (BTF1_04765).
Step 3: Phosphoribosyl-AMP => 5-(5-Phospho-D-ribosylaminoformimino)-1-(5-phosphoribosyl)-imidazole-4-carboxamide. Phosphoribosyl-AMP + H2O <=> 5-(5-Phospho-D-ribosylaminoformimino)-1-(5-phosphoribosyl)-imidazole-4-carboxamide (R04037, EC 3.5.4.19). Catalysed by phosphoribosyl-AMP cyclohydrolase: hisI (BTF1_04760).
Step 4: 5-(5-Phospho-D-ribosylaminoformimino)-1-(5-phosphoribosyl)-imidazole-4-carboxamide <=> N-(5'-Phospho-D-1'-ribulosylformimino)-5-amino-1-(5''-phospho-D-ribosyl)-4-imidazolecarboxamide (R04640, EC 5.3.1.16). Catalysed by phosphoribosylformimino-5-aminoimidazole carboxamide ribotide isomerase: BTF1_04750.
Step 5: N-(5'-Phospho-D-1'-ribulosylformimino)-5-amino-1-(5''-phospho-D-ribosyl)-4-imidazolecarboxamide => D-erythro-1-(Imidazol-4-yl)glycerol 3-phosphate. N-(5'-Phospho-D-1'-ribulosylformimino)-5-amino-1-(5''-phospho-D-ribosyl)-4-imidazolecarboxamide + L-Glutamine <=> D-erythro-1-(Imidazol-4-yl)glycerol 3-phosphate + 1-(5'-Phosphoribosyl)-5-amino-4-imidazolecarboxamide + L-Glutamate (R04558, EC 4.3.2.10). Catalysed by imidazole glycerol-phosphate synthase subunit HisF: BTF1_04755; imidazole glycerol-phosphate synthase subunit HisH: hisH (BTF1_04745).
Step 6: D-erythro-1-(Imidazol-4-yl)glycerol 3-phosphate => 3-(Imidazol-4-yl)-2-oxopropyl phosphate. D-erythro-1-(Imidazol-4-yl)glycerol 3-phosphate <=> 3-(Imidazol-4-yl)-2-oxopropyl phosphate + H2O (R03457, EC 4.2.1.19). Catalysed by imidazoleglycerol-phosphate dehydratase: hisB (BTF1_04740).
Step 7: 3-(Imidazol-4-yl)-2-oxopropyl phosphate <=> L-Histidinol phosphate. L-Histidinol phosphate + 2-Oxoglutarate <=> 3-(Imidazol-4-yl)-2-oxopropyl phosphate + L-Glutamate (R03243, EC 2.6.1.9). Catalysed by histidinol-phosphate aminotransferase: BTF1_05295, BTF1_12250.
Step 8: L-Histidinol phosphate => L-Histidinol. L-Histidinol phosphate + H2O <=> L-Histidinol + Orthophosphate (R03013, EC 3.1.3.15). Catalysed by histidinol-phosphatase (PHP family): BTF1_04770.
Step 9: L-Histidinol => L-Histidinal. L-Histidinol + NAD+ <=> L-Histidinal + NADH + H+ (R03012, EC 1.1.1.23). Catalysed by histidinol dehydrogenase: hisD (BTF1_04735).
Step 10: L-Histidinal => L-Histidine. L-Histidinal + H2O + NAD+ <=> L-Histidine + NADH + H+ (R01163, EC 1.1.1.23). Catalysed by histidinol dehydrogenase: hisD.

Histidine degradation, histidine => N-formiminoglutamate => glutamate (module M00045, complete in this genome)
Step 1: L-Histidine => Urocanate. L-Histidine <=> Urocanate + Ammonia (R01168, EC 4.3.1.3). Catalysed by histidine ammonia-lyase: BTF1_16295.
Step 2: Urocanate => 4-Imidazolone-5-propanoate. 4-Imidazolone-5-propanoate <=> Urocanate + H2O (R02914, EC 4.2.1.49). Catalysed by urocanate hydratase: BTF1_16290.
Step 3: 4-Imidazolone-5-propanoate => N-Formimino-L-glutamate. 4-Imidazolone-5-propanoate + H2O <=> N-Formimino-L-glutamate (R02288, EC 3.5.2.7). Catalysed by imidazolonepropionase: BTF1_16285.
Step 4: N-Formimino-L-glutamate => N-Formyl-L-glutamate. Reaction R02286. No gene is listed for this step.
Step 5: N-Formyl-L-glutamate => L-Glutamate. Reaction R00525. No gene is listed for this step.
Alternative to steps 4-5: N-Formimino-L-glutamate => L-Glutamate. N-Formimino-L-glutamate + H2O <=> L-Glutamate + Formamide (R02285, EC 3.5.3.8). Catalysed by formiminoglutamase: BTF1_16280.

Further reactions
Imidazole-4-acetaldehyde => Imidazole-4-acetate. Imidazole-4-acetaldehyde + NAD+ + H2O <=> Imidazole-4-acetate + NADH + H+ (R04065, EC 1.2.1.3). Catalysed by aldehyde dehydrogenase (NAD+): BTF1_04130, BTF1_11690, BTF1_15525.
N-Methylhistamine => Methylimidazole acetaldehyde. N-Methylhistamine + H2O + Oxygen <=> Methylimidazole acetaldehyde + Ammonia + Hydrogen peroxide (R04674, EC 1.4.3.4). Catalysed by monoamine oxidase: BTF1_07470, BTF1_07005.

Modules complete in this genome
Histidine biosynthesis, PRPP => histidine (M00026)
Histidine degradation, histidine => N-formiminoglutamate => glutamate (M00045)
